One subsystem of AGORA2 Staphylococcus aureus M0892, a genome-scale metabolic model of Staphylococcus aureus M0892, version 2.01: 8 reactions and 8 genes.

1. L-alanine dehydrogenase, EC 1.4.1.1
   L-alanine + H2O + NAD+ → H+ + NADH + Ammonium + Pyruvate  (cytosol)
   Genes: 1213732.3.1405.peg or 1213732.3.1680.peg

2. Alanine Racemase, EC 5.1.1.1
   L-alanine ⇌ D-alanine  (cytosol)
   Genes: 1213732.3.2023.peg
   Rhea 20252; KEGG R00401; MetaNetX MNXR95693

3. D-alanine--D-alanine ligase (EC 6.3.2.4)
   2 D-alanine + ATP → ADP + D-Alanyl-D-alanine + H+ + phosphate  (cytosol)
   MetaNetX MNXR614

4. Argininosuccinate Lyase, EC 4.3.2.1
   N(omega)-(L-Arginino)succinate ⇌ L-arginine + Fumarate  (cytosol)
   Genes: 1213732.3.1877_25.peg or 1213732.3.860_26.peg
   Rhea 24023; KEGG R01086; MetaNetX MNXR95948

5. Argininosuccinate Synthase, EC 6.3.4.5
   L-aspartate + ATP + L-citrulline → AMP + N(omega)-(L-Arginino)succinate + H+ + Diphosphate  (cytosol)
   Genes: 1213732.3.861_23.peg
   Rhea 10935; KEGG R01954; MetaNetX MNXR95949

6. Asparagine Synthase (Glutamine-Hydrolysing), EC 6.3.5.4
   L-aspartate + ATP + L-glutamine + H2O → AMP + L-asparagine + L-glutamate + H+ + Diphosphate  (cytosol)
   Rhea 12231; KEGG R00578; MetaNetX MNXR96059

7. L-Asparagine Amidohydrolase / Cyanoamino Acid Metabolism / Nitrogen Metabolism Ec:3.5.1.1 Ec:3.5.1.38
   L-asparagine + H2O → L-aspartate + Ammonium  (cytosol)
   Genes: 1213732.3.1444_15.peg
   MetaNetX MNXR81754

8. Aspartate Transaminase, EC 2.6.1.1
   2-Oxoglutarate + L-aspartate ⇌ L-glutamate + Oxaloacetate  (cytosol)
   Genes: 1213732.3.1906.peg
   Rhea 21827; KEGG R00355; MetaNetX MNXR96079

Genes: 1213732.3.1405.peg, 1213732.3.1680.peg, 1213732.3.2023.peg, 1213732.3.1877_25.peg, 1213732.3.860_26.peg, 1213732.3.861_23.peg, 1213732.3.1906.peg, 1213732.3.1444_15.peg

Subsystem: Alanine and aspartate metabolism